Oxford Tomato Core Model (corihart/Thesis_code): Exchange and demand reactions
Organism: an organism or community that the file does not name
36 reactions.

Boundary reactions, t_00, both ways: X_pi; X_CO2; X_Mg; X_SO4; X_GLC; X_NITRATE; X_Ca; X_H; X_NH4; X_H2O; X_Biomass; X_K; X_Sucrose; X Phloem contribution; X_O2; X_Photon.

Boundary reactions, b_00, both ways: Palmitate.

Boundary reactions, t_12, both ways: X_pi; X_CO2; X_Mg; X_SO4; X_GLC; X_NITRATE; X_Ca; X_H; X_NH4; X_H2O; X_Biomass; X_K; X_Sucrose; X Phloem contribution; X_O2; X_Photon.

Boundary reactions, b_12, both ways: Palmitate.

Boundary reactions, pseudo_compartment, leaves the system: Biomass_output_total; Phloem_output_tx_mod_total.